Pathway: Fatty acid metabolism - Acidaminococcus timonensis
KEGG pathway atio01212
Organism: Acidaminococcus timonensis (Prokaryotes > Bacteria > other Bacillota > Acidaminococcus)
Projected from a reference pathway through KEGG orthologs, so not all of it need apply to this organism.
Only part of this genome's gene assignments is listed here.
Class: Pathway map

Reactions:
- Acetyl-[acyl-carrier protein] + Malonyl-[acyl-carrier protein] => Acetoacetyl-[acp]. Acetyl-[acyl-carrier protein] + Malonyl-[acyl-carrier protein] <=> Acetoacetyl-[acp] + CO2 + Acyl-carrier protein (R04355, EC 2.3.1.179). Catalysed by 3-oxoacyl-[acyl-carrier-protein] synthase II: fabF (ACFWTX_08855).
- Butyryl-[acp] + Malonyl-[acyl-carrier protein] => 3-Oxohexanoyl-[acp]. Butyryl-[acp] + Malonyl-[acyl-carrier protein] <=> 3-Oxohexanoyl-[acp] + CO2 + Acyl-carrier protein (R04952, EC 2.3.1.179). Catalysed by 3-oxoacyl-[acyl-carrier-protein] synthase II: fabF.
- Hexanoyl-[acp] + Malonyl-[acyl-carrier protein] => 3-Oxooctanoyl-[acp]. Hexanoyl-[acp] + Malonyl-[acyl-carrier protein] <=> 3-Oxooctanoyl-[acp] + CO2 + Acyl-carrier protein (R04957, EC 2.3.1.179). Catalysed by 3-oxoacyl-[acyl-carrier-protein] synthase II: fabF.
- Octanoyl-[acp] + Malonyl-[acyl-carrier protein] => 3-Oxodecanoyl-[acp]. Octanoyl-[acp] + Malonyl-[acyl-carrier protein] <=> 3-Oxodecanoyl-[acp] + CO2 + Acyl-carrier protein (R04960, EC 2.3.1.179). Catalysed by 3-oxoacyl-[acyl-carrier-protein] synthase II: fabF.
- Decanoyl-[acp] + Malonyl-[acyl-carrier protein] => 3-Oxododecanoyl-[acp]. Decanoyl-[acp] + Malonyl-[acyl-carrier protein] <=> 3-Oxododecanoyl-[acp] + CO2 + Acyl-carrier protein (R04963, EC 2.3.1.179). Catalysed by 3-oxoacyl-[acyl-carrier-protein] synthase II: fabF.
- Dodecanoyl-[acyl-carrier protein] + Malonyl-[acyl-carrier protein] => 3-Oxotetradecanoyl-[acp]. Dodecanoyl-[acyl-carrier protein] + Malonyl-[acyl-carrier protein] <=> 3-Oxotetradecanoyl-[acp] + CO2 + Acyl-carrier protein (R04726, EC 2.3.1.179). Catalysed by 3-oxoacyl-[acyl-carrier-protein] synthase II: fabF.
- Tetradecanoyl-[acp] + Malonyl-[acyl-carrier protein] => 3-Oxohexadecanoyl-[acp]. Tetradecanoyl-[acp] + Malonyl-[acyl-carrier protein] <=> 3-Oxohexadecanoyl-[acp] + CO2 + Acyl-carrier protein (R04968, EC 2.3.1.179). Catalysed by 3-oxoacyl-[acyl-carrier-protein] synthase II: fabF.
- Acetyl-CoA + Malonyl-[acyl-carrier protein] => Acetoacetyl-[acp]. Acetyl-CoA + Malonyl-[acyl-carrier protein] <=> Acetoacetyl-[acp] + CoA + CO2 (R10707, EC 2.3.1.180). Catalysed by 3-oxoacyl-[acyl-carrier-protein] synthase III: fabH (ACFWTX_08830).
- Hexadecanoyl-[acp] => 3-Oxostearoyl-[acp]. Hexadecanoyl-[acp] + Malonyl-[acyl-carrier protein] <=> 3-Oxostearoyl-[acp] + Acyl-carrier protein + CO2 (R07762, EC 2.3.1.179). Catalysed by 3-oxoacyl-[acyl-carrier-protein] synthase II: fabF.
